Fructose and mannose metabolism in Bacillus cereus HuB1 1
Subsystem of AGORA2 Bacillus cereus HuB1 1, a genome-scale metabolic model of Bacillus cereus HuB1 1, version 2.01. It holds 15 reactions and 29 genes.

reaction | equation | compartment | EC | gene rule | PMID
ETLPT: ATP:erythritol 4-phosphotransferase | ATP + Erythritol <-> ADP + D-Erythritol 4-phosphate | cytosol | - | IGE_RS22630 or WP_000760007.1 | -
FBA2: D-Fructose 1-Phosphate D-Glyceraldehyde-3-Phosphate-Lyase | D-Fructose 1-phosphate <-> Dihydroxyacetone phosphate + D-Glyceraldehyde | cytosol | 4.1.2.13 | IGE_RS02140 | -
TRIOK: Triokinase | ATP + D-Glyceraldehyde -> ADP + Glyceraldehyde 3-phosphate + H+ | cytosol | 2.7.1.28 | IGE_RS00565 or IGE_RS14625 or WP_000869578.1 or IGE_RS26060 or IGE_RS21130 or IGE_RS17535 or IGE_RS23850 or IGE_RS17165 | -
FBP26: Fructose-2, 6-Bisphosphate 2-Phosphatase | beta-D-fructofuranose 2,6-bisphosphate(4-) + H2O -> D-Fructose 6-phosphate + phosphate | cytosol | 3.1.3.46 | IGE_RS12740 or IGE_RS08125 | -
ADP1P: ADP:D-fructose-6-phosphate 1-phosphotransferase | ADP + D-Fructose 6-phosphate <-> AMP + D-Fructose 1,6-bisphosphate + H+ | cytosol | - | IGE_RS24450 or WP_001132865.1 | -
ITPF6PT: ITP:D-fructose-6-phosphate 1-phosphotransferase | D-Fructose 6-phosphate + ITP(3-) <-> D-Fructose 1,6-bisphosphate + H+ + IDP(3-) | cytosol | - | IGE_RS01300 or IGE_RS01305 or WP_000148218.1 | -
MAN6PI: Mannose-6-Phosphate Isomerase | D-Mannose 6-phosphate <-> D-Fructose 6-phosphate | cytosol | 5.3.1.8 | IGE_RS12245 or IGE_RS13420 | -
r0191: UTP:D-Fructose-6-Phosphate 1-Phosphotransferase | D-Fructose 6-phosphate + UTP -> D-Fructose 1,6-bisphosphate + H+ + UDP | cytosol | - | WP_000148218.1 or IGE_RS01300 or IGE_RS01305 | -
FK: Fucokinase | ATP + L-fucose -> ADP + L-Fucose 1-phosphate + H+ | cytosol | 2.7.1.52 | IGE_RS10045 or WP_000640853.1 | -
MAN1PT: mannose-1-phosphate guanylyltransferase | GTP + H+ + D-Mannose 1-phosphate -> GDP-alpha-D-mannose(2-) + Diphosphate | cytosol | 2.7.7.13 | IGE_RS07305 or IGE_RS07305 | -
PMANM: Phosphomannomutase | D-Mannose 1-phosphate <-> D-Mannose 6-phosphate | cytosol | 5.4.2.8 | IGE_RS07305 | -
SCALDOR: salicylaldehyde:NAD+ oxidoreductase | H2O + NAD+ + Salicylaldehyde <-> 2 H+ + NADH + Salicylic acid, o-Hydroxybenzoic acid | cytosol | - | WP_000591711.1 or IGE_RS16555 or WP_000414846.1 or IGE_RS09630 | -
XYLI2: xylose isomerase | D-glucose <-> D-Fructose | cytosol | 5.3.1.5 | WP_000103664.1 or IGE_RS04255 | -
HEX7: Hexokinase (D-Fructose:ATP) | ATP + D-Fructose -> ADP + D-Fructose 6-phosphate + H+ | cytosol | 2.7.1.1, 2.7.1.4 | - | -
r0612: UTP:D-Tagatose 6-phosphate 1-phosphotransferase | D-Tagatose 6-phosphate + UTP <-> H+ + D-Tagatose 1,6-biphosphate + UDP | cytosol | - | IGE_RS01305 or IGE_RS01300 or WP_000148218.1 | -

Genes: IGE_RS24450, WP_001132865.1, IGE_RS22630, WP_000760007.1, IGE_RS02140, IGE_RS12740, IGE_RS08125, IGE_RS10045, WP_000640853.1, IGE_RS01300, IGE_RS01305, WP_000148218.1, IGE_RS07305, IGE_RS12245, IGE_RS13420, WP_000591711.1, IGE_RS16555, WP_000414846.1, IGE_RS09630, IGE_RS00565, IGE_RS14625, WP_000869578.1, IGE_RS26060, IGE_RS21130, IGE_RS17535, IGE_RS23850, IGE_RS17165, WP_000103664.1, IGE_RS04255